# Metabolic pathways - Micromonospora sp. HM134 (part 3 of 9)
KEGG pathway mich01100
Organism: Micromonospora sp. HM134 (Prokaryotes > Bacteria > Actinomycetota > Micromonospora)
Genes are placed on KEGG's reference pathway by orthology. The organism may not use every step.

Pyruvate oxidation, pyruvate => acetyl-CoA (module M00307, complete in this genome):
(1) Pyruvate + Thiamin diphosphate => 2-(alpha-Hydroxyethyl)thiamine diphosphate. Pyruvate + Thiamin diphosphate <=> 2-(alpha-Hydroxyethyl)thiamine diphosphate + CO2 (R00014, EC 1.2.4.1, 2.2.1.6). Catalysed by pyruvate dehydrogenase E1 component: FJK98_06780, aceE (FJK98_24870); acetolactate synthase I/II/III large subunit: FJK98_06880, FJK98_12755; acetolactate synthase I/III small subunit: ilvN.
(2) 2-(alpha-Hydroxyethyl)thiamine diphosphate + Enzyme N6-(lipoyl)lysine <=> [Dihydrolipoyllysine-residue acetyltransferase] S-acetyldihydrolipoyllysine + Thiamin diphosphate (R03270, EC 1.2.4.1). Catalysed by pyruvate dehydrogenase E1 component: FJK98_06780, aceE.
(3) [Dihydrolipoyllysine-residue acetyltransferase] S-acetyldihydrolipoyllysine => Acetyl-CoA + Enzyme N6-(dihydrolipoyl)lysine. Acetyl-CoA + Enzyme N6-(dihydrolipoyl)lysine <=> CoA + [Dihydrolipoyllysine-residue acetyltransferase] S-acetyldihydrolipoyllysine (R02569, EC 2.3.1.12). Catalysed by pyruvate dehydrogenase E2 component (dihydrolipoyllysine-residue acetyltransferase): sucB (FJK98_24380).
  Alternative to steps 1-3: Pyruvate <=> Acetyl-CoA. Pyruvate + CoA + NAD+ <=> Acetyl-CoA + CO2 + NADH + H+ (R00209, EC 1.2.1.104). Catalysed by pyruvate dehydrogenase E1 component: FJK98_06780, aceE; dihydrolipoyl dehydrogenase: lpdA; pyruvate dehydrogenase E2 component (dihydrolipoyllysine-residue acetyltransferase): sucB. Alternatively: 2 Reduced ferredoxin + Acetyl-CoA + CO2 + 2 H+ <=> 2 Oxidized ferredoxin + Pyruvate + CoA (R01196, EC 1.2.7.11). Catalysed by 2-oxoglutarate/2-oxoacid ferredoxin oxidoreductase subunit alpha: FJK98_03525, FJK98_09545; 2-oxoglutarate/2-oxoacid ferredoxin oxidoreductase subunit beta: FJK98_03520, FJK98_09550.
(4) Enzyme N6-(dihydrolipoyl)lysine <=> Enzyme N6-(lipoyl)lysine. Reaction R07618 (lpdA), as in step 6 of module M00009.

Phosphatidylethanolamine (PE) biosynthesis, PA => PS => PE (module M00093, complete in this genome):
(1) Phosphatidate <=> CDP-diacylglycerol. CTP + Phosphatidate <=> Diphosphate + CDP-diacylglycerol (R01799, EC 2.7.7.41). Catalysed by phosphatidate cytidylyltransferase: FJK98_07510.
(2) CDP-diacylglycerol <=> Phosphatidylserine. CDP-diacylglycerol + L-Serine <=> CMP + Phosphatidylserine (R01800, EC 2.7.8.8). Catalysed by CDP-diacylglycerol---serine O-phosphatidyltransferase: FJK98_28360.
(3) Phosphatidylserine <=> Phosphatidylethanolamine. Phosphatidylserine <=> Phosphatidylethanolamine + CO2 (R02055, EC 4.1.1.65). Catalysed by phosphatidylserine decarboxylase: FJK98_28355.

Cysteine biosynthesis, serine => cysteine (module M00021, complete in this genome):
(1) L-Serine <=> O-Acetyl-L-serine. L-Serine + Acetyl-CoA <=> O-Acetyl-L-serine + CoA (R00586, EC 2.3.1.30). Catalysed by serine O-acetyltransferase: FJK98_04655.
(2) O-Acetyl-L-serine + Hydrogen sulfide <=> L-Cysteine. O-Acetyl-L-serine + Hydrogen sulfide <=> L-Cysteine + Acetate (R00897, EC 2.5.1.47). Catalysed by cysteine synthase: FJK98_01685, FJK98_04645, cysK (FJK98_14165).

GABA biosynthesis, eukaryotes, putrescine => GABA (module M00135, complete in this genome):
(1) Putrescine <=> N-Acetylputrescine. Reaction R01156. No gene is listed for this step.
(2) N-Acetylputrescine <=> N4-Acetylaminobutanal. N-Acetylputrescine + H2O + Oxygen <=> N4-Acetylaminobutanal + Ammonia + Hydrogen peroxide (R04025, EC 1.4.3.4). Catalysed by monoamine oxidase: FJK98_15935.
(3) N4-Acetylaminobutanal <=> 4-Acetamidobutanoate. N4-Acetylaminobutanal + NAD+ + H2O <=> 4-Acetamidobutanoate + NADH + H+ (R05050, EC 1.2.1.3). Catalysed by aldehyde dehydrogenase (NAD+): FJK98_04315.
(4) 4-Acetamidobutanoate <=> 4-Aminobutanoate. Reaction R01987. No gene is listed for this step.

Phosphate acetyltransferase-acetate kinase pathway, acetyl-CoA => acetate (module M00579, complete in this genome):
(1) Acetyl-CoA <=> Acetyl phosphate. Acetyl-CoA + Orthophosphate <=> CoA + Acetyl phosphate (R00230, EC 2.3.1.8). Catalysed by phosphate acetyltransferase: FJK98_27300.
(2) Acetyl phosphate <=> Acetate. ATP + Acetate <=> ADP + Acetyl phosphate (R00315, EC 2.7.2.1). Catalysed by acetate kinase: FJK98_27305.

beta-Oxidation (module M00087, partly present):
(1) Palmitoyl-CoA <=> trans-Hexadec-2-enoyl-CoA. Palmitoyl-CoA + FAD <=> trans-Hexadec-2-enoyl-CoA + FADH2 (R01279, EC 1.3.8.7, 1.3.8.8). Catalysed by acyl-CoA dehydrogenase: FJK98_08700, FJK98_30695; long-chain-acyl-CoA dehydrogenase: FJK98_18090.
(2) trans-Hexadec-2-enoyl-CoA <=> (S)-3-Hydroxyhexadecanoyl-CoA. (S)-3-Hydroxyhexadecanoyl-CoA <=> trans-Hexadec-2-enoyl-CoA + H2O (R04738, EC 4.2.1.17). Catalysed by enoyl-CoA hydratase: FJK98_06650.
(3) (S)-3-Hydroxyhexadecanoyl-CoA <=> 3-Oxopalmitoyl-CoA. Reaction R04737. No gene is listed for this step.
(4) 3-Oxopalmitoyl-CoA <=> Tetradecanoyl-CoA + Acetyl-CoA. Tetradecanoyl-CoA + Acetyl-CoA <=> CoA + 3-Oxopalmitoyl-CoA (R03991, EC 2.3.1.16). Catalysed by acetyl-CoA acyltransferase: FJK98_08480, FJK98_32310.
(5) Tetradecanoyl-CoA <=> trans-Tetradec-2-enoyl-CoA. Tetradecanoyl-CoA + FAD <=> trans-Tetradec-2-enoyl-CoA + FADH2 (R03990, EC 1.3.8.7, 1.3.8.8). Catalysed by acyl-CoA dehydrogenase: FJK98_08700, FJK98_30695; long-chain-acyl-CoA dehydrogenase: FJK98_18090.
(6) trans-Tetradec-2-enoyl-CoA <=> (S)-3-Hydroxytetradecanoyl-CoA. (S)-3-Hydroxytetradecanoyl-CoA <=> trans-Tetradec-2-enoyl-CoA + H2O (R04740, EC 4.2.1.17). Catalysed by enoyl-CoA hydratase: FJK98_06650.
(7) (S)-3-Hydroxytetradecanoyl-CoA <=> 3-Oxotetradecanoyl-CoA. Reaction R04739. No gene is listed for this step.
(8) 3-Oxotetradecanoyl-CoA <=> Lauroyl-CoA + Acetyl-CoA. Lauroyl-CoA + Acetyl-CoA <=> CoA + 3-Oxotetradecanoyl-CoA (R03858, EC 2.3.1.16). Catalysed by acetyl-CoA acyltransferase: FJK98_08480, FJK98_32310.
(9) Lauroyl-CoA <=> 2-trans-Dodecenoyl-CoA. Lauroyl-CoA + FAD <=> 2-trans-Dodecenoyl-CoA + FADH2 (R03857, EC 1.3.8.7, 1.3.8.8). Catalysed by acyl-CoA dehydrogenase: FJK98_08700, FJK98_30695; long-chain-acyl-CoA dehydrogenase: FJK98_18090.
(10) 2-trans-Dodecenoyl-CoA <=> (S)-3-Hydroxydodecanoyl-CoA. (S)-3-Hydroxydodecanoyl-CoA <=> 2-trans-Dodecenoyl-CoA + H2O (R04170, EC 4.2.1.17). Catalysed by enoyl-CoA hydratase: FJK98_06650.
(11) (S)-3-Hydroxydodecanoyl-CoA <=> 3-Oxododecanoyl-CoA. Reaction R04741. No gene is listed for this step.
(12) 3-Oxododecanoyl-CoA <=> Decanoyl-CoA + Acetyl-CoA. Decanoyl-CoA + Acetyl-CoA <=> CoA + 3-Oxododecanoyl-CoA (R04742, EC 2.3.1.16). Catalysed by acetyl-CoA acyltransferase: FJK98_08480, FJK98_32310.
(13) Decanoyl-CoA <=> trans-Dec-2-enoyl-CoA. Decanoyl-CoA + FAD <=> trans-Dec-2-enoyl-CoA + FADH2 (R04754, EC 1.3.8.7, 1.3.8.8). Catalysed by acyl-CoA dehydrogenase: FJK98_08700, FJK98_30695; long-chain-acyl-CoA dehydrogenase: FJK98_18090.
(14) trans-Dec-2-enoyl-CoA <=> (S)-Hydroxydecanoyl-CoA. (S)-Hydroxydecanoyl-CoA <=> trans-Dec-2-enoyl-CoA + H2O (R04744, EC 4.2.1.17). Catalysed by enoyl-CoA hydratase: FJK98_06650.
(15) (S)-Hydroxydecanoyl-CoA <=> 3-Oxodecanoyl-CoA. Reaction R04743. No gene is listed for this step.
(16) 3-Oxodecanoyl-CoA <=> Octanoyl-CoA + Acetyl-CoA. Octanoyl-CoA + Acetyl-CoA <=> CoA + 3-Oxodecanoyl-CoA (R03778, EC 2.3.1.16). Catalysed by acetyl-CoA acyltransferase: FJK98_08480, FJK98_32310.
(17) Octanoyl-CoA <=> trans-Oct-2-enoyl-CoA. Octanoyl-CoA + FAD <=> trans-Oct-2-enoyl-CoA + FADH2 (R03777, EC 1.3.8.7, 1.3.8.8). Catalysed by acyl-CoA dehydrogenase: FJK98_08700, FJK98_30695; long-chain-acyl-CoA dehydrogenase: FJK98_18090.
(18) trans-Oct-2-enoyl-CoA <=> (S)-3-Hydroxyoctanoyl-CoA. (S)-3-Hydroxyoctanoyl-CoA <=> trans-Oct-2-enoyl-CoA + H2O (R04746, EC 4.2.1.17). Catalysed by enoyl-CoA hydratase: FJK98_06650.
(19) (S)-3-Hydroxyoctanoyl-CoA <=> 3-Oxooctanoyl-CoA. Reaction R04745. No gene is listed for this step.
(20) 3-Oxooctanoyl-CoA <=> Hexanoyl-CoA + Acetyl-CoA. Hexanoyl-CoA + Acetyl-CoA <=> CoA + 3-Oxooctanoyl-CoA (R04747, EC 2.3.1.16). Catalysed by acetyl-CoA acyltransferase: FJK98_08480, FJK98_32310.
(21) Hexanoyl-CoA <=> trans-Hex-2-enoyl-CoA. Hexanoyl-CoA + FAD <=> trans-Hex-2-enoyl-CoA + FADH2 (R04751, EC 1.3.8.7, 1.3.8.8). Catalysed by acyl-CoA dehydrogenase: FJK98_08700, FJK98_30695; long-chain-acyl-CoA dehydrogenase: FJK98_18090.
(22) trans-Hex-2-enoyl-CoA <=> (S)-Hydroxyhexanoyl-CoA. (S)-Hydroxyhexanoyl-CoA <=> trans-Hex-2-enoyl-CoA + H2O (R04749, EC 4.2.1.17). Catalysed by enoyl-CoA hydratase: FJK98_06650.
(23) (S)-Hydroxyhexanoyl-CoA <=> 3-Oxohexanoyl-CoA. Reaction R04748. No gene is listed for this step.
(24) 3-Oxohexanoyl-CoA <=> Butanoyl-CoA + Acetyl-CoA. Acetyl-CoA + Butanoyl-CoA <=> CoA + 3-Oxohexanoyl-CoA (R01177, EC 2.3.1.16, 2.3.1.9). Catalysed by acetyl-CoA C-acetyltransferase: FJK98_00930, FJK98_04855, FJK98_20470, FJK98_26765; acetyl-CoA acyltransferase: FJK98_08480, FJK98_32310.
(25) Butanoyl-CoA <=> Crotonoyl-CoA. Butanoyl-CoA + FAD <=> FADH2 + Crotonoyl-CoA (R01175, EC 1.3.8.7). Catalysed by acyl-CoA dehydrogenase: FJK98_08700, FJK98_30695.
(26) Crotonoyl-CoA <=> (S)-3-Hydroxybutanoyl-CoA. (S)-3-Hydroxybutanoyl-CoA <=> Crotonoyl-CoA + H2O (R03026, EC 4.2.1.150, 4.2.1.17). Catalysed by enoyl-CoA hydratase: FJK98_06650; short-chain-enoyl-CoA hydratase: FJK98_01050.
(27) (S)-3-Hydroxybutanoyl-CoA <=> Acetoacetyl-CoA. Reaction R01975. No gene is listed for this step.
(28) Acetoacetyl-CoA <=> Acetyl-CoA. 2 Acetyl-CoA <=> CoA + Acetoacetyl-CoA (R00238, EC 2.3.1.16, 2.3.1.9). Catalysed by acetyl-CoA C-acetyltransferase: FJK98_00930, FJK98_04855, FJK98_20470, FJK98_26765; acetyl-CoA acyltransferase: FJK98_08480, FJK98_32310.

Reductive citrate cycle (Arnon-Buchanan cycle) (module M00173, partly present):
(1) Acetyl-CoA <=> Pyruvate. Reaction R01196 (FJK98_03525, FJK98_09545, FJK98_03520, FJK98_09550), as in the alternative to steps 1-3 of module M00307.
(2) Pyruvate <=> Phosphoenolpyruvate. ATP + Pyruvate + H2O <=> AMP + Phosphoenolpyruvate + Orthophosphate (R00199, EC 2.7.9.2). Catalysed by pyruvate, water dikinase: FJK98_21215. Alternatively: ATP + Pyruvate + Orthophosphate <=> AMP + Phosphoenolpyruvate + Diphosphate (R00206, EC 2.7.9.1). Catalysed by pyruvate, orthophosphate dikinase: FJK98_11260, ppdK (FJK98_25475).
(3) Phosphoenolpyruvate <=> Oxaloacetate. Orthophosphate + Oxaloacetate <=> H2O + Phosphoenolpyruvate + CO2 (R00345, EC 4.1.1.31). Catalysed by phosphoenolpyruvate carboxylase: FJK98_04700.
(4) Oxaloacetate <=> (S)-Malate. Reaction R00342 (FJK98_28200), as in step 10 of module M00009.
(5) (S)-Malate <=> Fumarate. Reaction R01082 (FJK98_30235, FJK98_30225), as in step 9 of module M00009.
(6) Fumarate <=> Succinate. Reaction R02164 (FJK98_10035, FJK98_28000, FJK98_10030, FJK98_28005, FJK98_10040), as in step 8 of module M00009.
(7) Succinate <=> Succinyl-CoA. Reaction R00405 (sucD, sucC), as in step 7 of module M00009.
(8) Succinyl-CoA <=> 2-Oxoglutarate. Reaction R01197 (FJK98_03525, FJK98_09545, FJK98_03520, FJK98_09550), as in the alternative to steps 4-5 of module M00009.
(9) 2-Oxoglutarate <=> Isocitrate. Reaction R00267 (FJK98_28190), as in step 3 of module M00009.
(10) Isocitrate <=> cis-Aconitate. Reaction R01900 (FJK98_22855), as in step 2 of module M00009.
(11) cis-Aconitate <=> Citrate. Reaction R01325 (FJK98_22855), as in step 2 of module M00009.
(12) Citrate <=> (3S)-Citryl-CoA. Reaction R01322. No gene is listed for this step.
(13) (3S)-Citryl-CoA <=> Oxaloacetate + Acetyl-CoA. Reaction R00354. No gene is listed for this step.

Cobalamin biosynthesis, anaerobic, uroporphyrinogen III => sirohydrochlorin => cobyrinate a,c-diamide (module M00924, partly present):
(1) Uroporphyrinogen III <=> Precorrin 2. Reaction R03194 (cobA, FJK98_29440), as in step 6 of module M00846.
(2) Precorrin 2 <=> Sirohydrochlorin. Reaction R03947 (cobA), as in step 7 of module M00846.
(3) Sirohydrochlorin <=> Cobalt-sirohydrochlorin. Sirohydrochlorin + Cobalt ion <=> Cobalt-sirohydrochlorin + 2 H+ (R05807, EC 4.99.1.3). Catalysed by sirohydrochlorin cobaltochelatase: FJK98_16290.
(4) Cobalt-sirohydrochlorin <=> Cobalt-factor III. Cobalt-sirohydrochlorin + S-Adenosyl-L-methionine <=> Cobalt-factor III + S-Adenosyl-L-homocysteine (R05808, EC 2.1.1.151). Catalysed by precorrin-2/cobalt-factor-2 C20-methyltransferase: cobI (FJK98_16255).
(5) Cobalt-factor III <=> Cobalt-precorrin 4. S-Adenosyl-L-methionine + Cobalt-factor III + Reduced acceptor <=> S-Adenosyl-L-homocysteine + Cobalt-precorrin 4 + Acceptor (R11580, EC 2.1.1.272). Catalysed by cobalt-precorrin 5A hydrolase / cobalt-factor III methyltransferase / precorrin-3B C17-methyltransferase: cobJ (FJK98_16275).
(6) Cobalt-precorrin 4 <=> Cobalt-precorrin 5A. Cobalt-precorrin 4 + S-Adenosyl-L-methionine <=> Cobalt-precorrin 5A + S-Adenosyl-L-homocysteine (R05810, EC 2.1.1.271). Catalysed by precorrin-4/cobalt-precorrin-4 C11-methyltransferase: cobM (FJK98_16260).
(7) Cobalt-precorrin 5A <=> Cobalt-precorrin 5B. Cobalt-precorrin 5A + H2O <=> Cobalt-precorrin 5B + Acetaldehyde (R07772, EC 3.7.1.12). Catalysed by cobalt-precorrin 5A hydrolase / cobalt-factor III methyltransferase / precorrin-3B C17-methyltransferase: cobJ.
(8) Cobalt-precorrin 5B <=> Cobalt-precorrin 6. Cobalt-precorrin 5B + S-Adenosyl-L-methionine <=> Cobalt-precorrin 6 + S-Adenosyl-L-homocysteine (R07773, EC 2.1.1.195). Catalysed by cobalt-precorrin-5B (C1)-methyltransferase: FJK98_16265.
(9) Cobalt-precorrin 6 <=> Cobalt-dihydro-precorrin 6. Reaction R05812. No gene is listed for this step.
(10) Cobalt-dihydro-precorrin 6 <=> Cobalt-precorrin 7. Cobalt-dihydro-precorrin 6 + S-Adenosyl-L-methionine <=> Cobalt-precorrin 7 + S-Adenosyl-L-homocysteine + CO2 (R07774, EC 2.1.1.196). Catalysed by precorrin-6B C5,15-methyltransferase / cobalt-precorrin-6B C5,C15-methyltransferase: cbiE (FJK98_16270).
(11) Cobalt-precorrin 7 <=> Cobalt-precorrin 8. Cobalt-precorrin 7 + S-Adenosyl-L-methionine <=> Cobalt-precorrin 8 + S-Adenosyl-L-homocysteine (R07775, EC 2.1.1.289). Catalysed by precorrin-6B C5,15-methyltransferase / cobalt-precorrin-6B C5,C15-methyltransferase: cbiE.
(12) Cobalt-precorrin 8 <=> Cobyrinate (R05814, EC 5.4.99.60). Catalysed by precorrin-8X/cobalt-precorrin-8 methylmutase: FJK98_16285.
(13) Cobyrinate <=> Cob(II)yrinate a,c diamide. Cobyrinate + 2 L-Glutamine + 2 ATP + 2 H2O <=> Cob(II)yrinate a,c diamide + 2 L-Glutamate + 2 ADP + 2 Orthophosphate (R05815, EC 6.3.5.11). Catalysed by cobyrinic acid a,c-diamide synthase: FJK98_16250, FJK98_26250.

Tetrahydrofolate biosynthesis, GTP => THF (module M00126, partly present):
(1) GTP <=> Formamidopyrimidine nucleoside triphosphate. GTP + H2O <=> Formamidopyrimidine nucleoside triphosphate (R00428, EC 3.5.4.16). Catalysed by GTP cyclohydrolase IA: folE (FJK98_06360), folE (FJK98_12245), folE (FJK98_30570).
(2) Formamidopyrimidine nucleoside triphosphate <=> 2,5-Diaminopyrimidine nucleoside triphosphate. Formamidopyrimidine nucleoside triphosphate + H2O <=> 2,5-Diaminopyrimidine nucleoside triphosphate + Formate (R05046, EC 3.5.4.16). Catalysed by GTP cyclohydrolase IA: folE.
(3) 2,5-Diaminopyrimidine nucleoside triphosphate <=> 2,5-Diamino-6-(5'-triphosphoryl-3',4'-trihydroxy-2'-oxopentyl)-amino-4-oxopyrimidine (R05048, EC 3.5.4.16). Catalysed by GTP cyclohydrolase IA: folE.
(4) 2,5-Diamino-6-(5'-triphosphoryl-3',4'-trihydroxy-2'-oxopentyl)-amino-4-oxopyrimidine <=> 7,8-Dihydroneopterin 3'-triphosphate. 7,8-Dihydroneopterin 3'-triphosphate + H2O <=> 2,5-Diamino-6-(5'-triphosphoryl-3',4'-trihydroxy-2'-oxopentyl)-amino-4-oxopyrimidine (R04639, EC 3.5.4.16). Catalysed by GTP cyclohydrolase IA: folE.
(5) 7,8-Dihydroneopterin 3'-triphosphate <=> Dihydroneopterin phosphate. Reaction R04638. No gene is listed for this step.
(6) Dihydroneopterin phosphate <=> 7,8-Dihydroneopterin. Reaction R04621. No gene is listed for this step.
  Alternative to steps 5-6: 7,8-Dihydroneopterin 3'-triphosphate <=> 7,8-Dihydroneopterin. 7,8-Dihydroneopterin 3'-triphosphate + 3 H2O <=> 7,8-Dihydroneopterin + 3 Orthophosphate (R04620, EC 3.1.3.1). Catalysed by alkaline phosphatase D: FJK98_17435, FJK98_24860.
(7) 7,8-Dihydroneopterin <=> 6-(Hydroxymethyl)-7,8-dihydropterin. 7,8-Dihydroneopterin <=> Glycolaldehyde + 6-(Hydroxymethyl)-7,8-dihydropterin (R03504, EC 4.1.2.25). Catalysed by 7,8-dihydroneopterin aldolase/epimerase/oxygenase: folB (FJK98_30510).
(8) 6-(Hydroxymethyl)-7,8-dihydropterin <=> 6-Hydroxymethyl-7,8-dihydropterin diphosphate. ATP + 6-(Hydroxymethyl)-7,8-dihydropterin <=> AMP + 6-Hydroxymethyl-7,8-dihydropterin diphosphate (R03503, EC 2.7.6.3). Catalysed by 2-amino-4-hydroxy-6-hydroxymethyldihydropteridine diphosphokinase: folK (FJK98_30505).
(9) From the product of step 7: 6-(Hydroxymethyl)-7,8-dihydropterin <=> Dihydropteroate. 6-(Hydroxymethyl)-7,8-dihydropterin + 4-Aminobenzoate <=> Dihydropteroate + H2O (R03066, EC 2.5.1.15). Catalysed by dihydropteroate synthase: folP (FJK98_03540), folP (FJK98_30515).
(10) From the product of step 8: 6-Hydroxymethyl-7,8-dihydropterin diphosphate <=> Dihydropteroate. 6-Hydroxymethyl-7,8-dihydropterin diphosphate + 4-Aminobenzoate <=> Diphosphate + Dihydropteroate (R03067, EC 2.5.1.15). Catalysed by dihydropteroate synthase: folP.
(11) Dihydropteroate <=> Dihydrofolate. ATP + Dihydropteroate + L-Glutamate <=> ADP + Orthophosphate + Dihydrofolate (R02237, EC 6.3.2.12, 6.3.2.17). Catalysed by dihydrofolate synthase / folylpolyglutamate synthase: FJK98_25925.
(12) Dihydrofolate <=> Tetrahydrofolate. Reaction R00936 or R00939. No gene is listed for this step.

Histidine biosynthesis, PRPP => histidine (module M00026, partly present):
(1) 5-Phospho-alpha-D-ribose 1-diphosphate <=> 1-(5-Phospho-D-ribosyl)-ATP. 1-(5-Phospho-D-ribosyl)-ATP + Diphosphate <=> ATP + 5-Phospho-alpha-D-ribose 1-diphosphate (R01071, EC 2.4.2.17). Catalysed by ATP phosphoribosyltransferase: FJK98_11080.
(2) 1-(5-Phospho-D-ribosyl)-ATP <=> Phosphoribosyl-AMP. 1-(5-Phospho-D-ribosyl)-ATP + H2O <=> Phosphoribosyl-AMP + Diphosphate (R04035, EC 3.6.1.31). Catalysed by phosphoribosyl-ATP pyrophosphohydrolase: FJK98_11075.
(3) Phosphoribosyl-AMP <=> 5-(5-Phospho-D-ribosylaminoformimino)-1-(5-phosphoribosyl)-imidazole-4-carboxamide. Reaction R04037. No gene is listed for this step.
(4) 5-(5-Phospho-D-ribosylaminoformimino)-1-(5-phosphoribosyl)-imidazole-4-carboxamide <=> N-(5'-Phospho-D-1'-ribulosylformimino)-5-amino-1-(5''-phospho-D-ribosyl)-4-imidazolecarboxamide (R04640, EC 5.3.1.16). Catalysed by phosphoribosyl isomerase A: priA (FJK98_23665).
(5) N-(5'-Phospho-D-1'-ribulosylformimino)-5-amino-1-(5''-phospho-D-ribosyl)-4-imidazolecarboxamide <=> D-erythro-1-(Imidazol-4-yl)glycerol 3-phosphate. N-(5'-Phospho-D-1'-ribulosylformimino)-5-amino-1-(5''-phospho-D-ribosyl)-4-imidazolecarboxamide + L-Glutamine <=> D-erythro-1-(Imidazol-4-yl)glycerol 3-phosphate + 1-(5'-Phosphoribosyl)-5-amino-4-imidazolecarboxamide + L-Glutamate (R04558, EC 4.3.2.10). Catalysed by imidazole glycerol-phosphate synthase subunit HisF: hisF (FJK98_23640); imidazole glycerol-phosphate synthase subunit HisH: hisH (FJK98_23675).
(6) D-erythro-1-(Imidazol-4-yl)glycerol 3-phosphate <=> 3-(Imidazol-4-yl)-2-oxopropyl phosphate. D-erythro-1-(Imidazol-4-yl)glycerol 3-phosphate <=> 3-(Imidazol-4-yl)-2-oxopropyl phosphate + H2O (R03457, EC 4.2.1.19). Catalysed by imidazoleglycerol-phosphate dehydratase: hisB (FJK98_23680).
(7) 3-(Imidazol-4-yl)-2-oxopropyl phosphate <=> L-Histidinol phosphate. L-Histidinol phosphate + 2-Oxoglutarate <=> 3-(Imidazol-4-yl)-2-oxopropyl phosphate + L-Glutamate (R03243, EC 2.6.1.9). Catalysed by histidinol-phosphate aminotransferase: FJK98_09325, FJK98_23685, FJK98_26240, hisC (FJK98_30265).
(8) L-Histidinol phosphate <=> L-Histidinol. L-Histidinol phosphate + H2O <=> L-Histidinol + Orthophosphate (R03013, EC 3.1.3.15). Catalysed by histidinol-phosphatase: hisN (FJK98_27475).
(9) L-Histidinol <=> L-Histidinal. L-Histidinol + NAD+ <=> L-Histidinal + NADH + H+ (R03012, EC 1.1.1.23). Catalysed by histidinol dehydrogenase: hisD (FJK98_23690).
(10) L-Histidinal <=> L-Histidine. L-Histidinal + H2O + NAD+ <=> L-Histidine + NADH + H+ (R01163, EC 1.1.1.23). Catalysed by histidinol dehydrogenase: hisD.

Leucine degradation, leucine => acetoacetate + acetyl-CoA (module M00036, partly present):
(1) L-Leucine <=> 4-Methyl-2-oxopentanoate. L-Leucine + 2-Oxoglutarate <=> 4-Methyl-2-oxopentanoate + L-Glutamate (R01090, EC 2.6.1.42). Catalysed by branched-chain amino acid aminotransferase: FJK98_06915, FJK98_15150.
(2) 4-Methyl-2-oxopentanoate + Enzyme N6-(lipoyl)lysine => [Dihydrolipoyllysine-residue (2-methylpropanoyl)transferase] S-(3-methylbutanoyl)dihydrolipoyllysine. 4-Methyl-2-oxopentanoate + Thiamin diphosphate <=> 3-Methyl-1-hydroxybutyl-ThPP + CO2 (R07601, EC 1.2.4.4). Catalysed by 2-oxoisovalerate dehydrogenase E1 component subunit alpha: pdhA (FJK98_00625), pdhA (FJK98_16580); 2-oxoisovalerate dehydrogenase E1 component subunit beta: FJK98_00620, FJK98_16585. Then: 3-Methyl-1-hydroxybutyl-ThPP + Enzyme N6-(lipoyl)lysine <=> [Dihydrolipoyllysine-residue (2-methylpropanoyl)transferase] S-(3-methylbutanoyl)dihydrolipoyllysine + Thiamin diphosphate (R07602, EC 1.2.4.4). Catalysed by 2-oxoisovalerate dehydrogenase E1 component subunit alpha: pdhA; 2-oxoisovalerate dehydrogenase E1 component subunit beta: FJK98_00620, FJK98_16585.
(3) [Dihydrolipoyllysine-residue (2-methylpropanoyl)transferase] S-(3-methylbutanoyl)dihydrolipoyllysine <=> 3-Methylbutanoyl-CoA + Enzyme N6-(dihydrolipoyl)lysine. 3-Methylbutanoyl-CoA + Enzyme N6-(dihydrolipoyl)lysine <=> CoA + [Dihydrolipoyllysine-residue (2-methylpropanoyl)transferase] S-(3-methylbutanoyl)dihydrolipoyllysine (R04097, EC 2.3.1.168). Catalysed by 2-oxoisovalerate dehydrogenase E2 component (dihydrolipoyl transacylase): FJK98_00615, FJK98_16590.
(4) Enzyme N6-(dihydrolipoyl)lysine <=> Enzyme N6-(lipoyl)lysine. Reaction R07618 (lpdA), as in step 6 of module M00009.
(5) From the product of step 3: 3-Methylbutanoyl-CoA <=> 3-Methylcrotonyl-CoA. 3-Methylbutanoyl-CoA + FAD <=> 3-Methylcrotonyl-CoA + FADH2 (R04095, EC 1.3.8.4, 1.3.8.7). Catalysed by acyl-CoA dehydrogenase: FJK98_08700, FJK98_30695; isovaleryl-CoA dehydrogenase: FJK98_16200.
(6) 3-Methylcrotonyl-CoA <=> 3-Methylglutaconyl-CoA. Reaction R04138. No gene is listed for this step.
(7) 3-Methylglutaconyl-CoA <=> (S)-3-Hydroxy-3-methylglutaryl-CoA. (S)-3-Hydroxy-3-methylglutaryl-CoA <=> 3-Methylglutaconyl-CoA + H2O (R02085, EC 4.2.1.18). Catalysed by methylglutaconyl-CoA hydratase: FJK98_20505, FJK98_25690.
(8) (S)-3-Hydroxy-3-methylglutaryl-CoA <=> Acetoacetate. (S)-3-Hydroxy-3-methylglutaryl-CoA <=> Acetyl-CoA + Acetoacetate (R01360, EC 4.1.3.4). Catalysed by hydroxymethylglutaryl-CoA lyase: FJK98_00270, FJK98_11835.

Methionine biosynthesis, aspartate => homoserine => methionine (module M00017, partly present):
(1) L-Aspartate <=> 4-Phospho-L-aspartate. Reaction R00480 (FJK98_01295, FJK98_30895), as in step 1 of module M00016.
(2) 4-Phospho-L-aspartate <=> L-Aspartate 4-semialdehyde. Reaction R02291 (FJK98_01290, FJK98_26470, FJK98_30890), as in step 2 of module M00016.
(3) L-Aspartate 4-semialdehyde <=> L-Homoserine. Reaction R01773 (FJK98_27005), as in step 3 of module M00018. Alternatively: Reaction R01775 (FJK98_27005), as in step 3 of module M00018.
(4) L-Homoserine <=> O-Succinyl-L-homoserine. Reaction R01777. No gene is listed for this step.
(5) O-Succinyl-L-homoserine <=> L-Cystathionine. O-Succinyl-L-homoserine + L-Cysteine <=> L-Cystathionine + Succinate (R03260, EC 2.5.1.48). Catalysed by cystathionine gamma-synthase: FJK98_04925.
(6) From the product of step 3: L-Homoserine <=> O-Phospho-L-homoserine. Reaction R01771 (FJK98_26975), as in step 4 of module M00018.
(7) O-Phospho-L-homoserine <=> L-Cystathionine. Reaction R13363. No gene is listed for this step.
(8) L-Cystathionine <=> L-Homocysteine. Reaction R01286. No gene is listed for this step.
(9) L-Homocysteine <=> L-Methionine. 5-Methyltetrahydrofolate + L-Homocysteine <=> Tetrahydrofolate + L-Methionine (R00946, EC 2.1.1.13). Catalysed by 5-methyltetrahydrofolate--homocysteine methyltransferase: metH (FJK98_19485). Alternatively: 5-Methyltetrahydropteroyltri-L-glutamate + L-Homocysteine <=> Tetrahydropteroyltri-L-glutamate + L-Methionine (R04405, EC 2.1.1.14). Catalysed by 5-methyltetrahydropteroyltriglutamate--homocysteine methyltransferase: metE (FJK98_12405).

Cobalamin biosynthesis, aerobic, uroporphyrinogen III => precorrin 2 => cobyrinate a,c-diamide (module M00925, partly present):
(1) Uroporphyrinogen III <=> Precorrin 2. Reaction R03194 (cobA, FJK98_29440), as in step 6 of module M00846.
(2) Precorrin 2 <=> Precorrin 3A. S-Adenosyl-L-methionine + Precorrin 2 <=> S-Adenosyl-L-homocysteine + Precorrin 3A + H+ (R03948, EC 2.1.1.130). Catalysed by precorrin-2/cobalt-factor-2 C20-methyltransferase: cobI.
(3) Precorrin 3A <=> Precorrin 3B. Reaction R05217. No gene is listed for this step.
(4) Precorrin 3B <=> Precorrin 4. S-Adenosyl-L-methionine + Precorrin 3B <=> S-Adenosyl-L-homocysteine + Precorrin 4 (R05180, EC 2.1.1.131). Catalysed by cobalt-precorrin 5A hydrolase / cobalt-factor III methyltransferase / precorrin-3B C17-methyltransferase: cobJ.
(5) Precorrin 4 <=> Precorrin 5. S-Adenosyl-L-methionine + Precorrin 4 <=> S-Adenosyl-L-homocysteine + Precorrin 5 (R05181, EC 2.1.1.133). Catalysed by precorrin-4/cobalt-precorrin-4 C11-methyltransferase: cobM.
(6) Precorrin 5 <=> Precorrin 6X. Reaction R05219. No gene is listed for this step.
(7) Precorrin 6X <=> Precorrin 6Y. Reaction R05150. No gene is listed for this step.
(8) Precorrin 6Y <=> Precorrin 8X. 2 S-Adenosyl-L-methionine + Precorrin 6Y <=> 2 S-Adenosyl-L-homocysteine + Precorrin 8X + CO2 (R05149, EC 2.1.1.132). Catalysed by precorrin-6B C5,15-methyltransferase / cobalt-precorrin-6B C5,C15-methyltransferase: cbiE.
(9) Precorrin 8X <=> Hydrogenobyrinate (R05177, EC 5.4.99.61). Catalysed by precorrin-8X/cobalt-precorrin-8 methylmutase: FJK98_16285.
(10) Hydrogenobyrinate <=> Hydrogenobyrinate a,c diamide. Hydrogenobyrinate + 2 L-Glutamine + 2 ATP + 2 H2O <=> Hydrogenobyrinate a,c diamide + 2 Orthophosphate + 2 L-Glutamate + 2 ADP (R05224, EC 6.3.5.9). Catalysed by cobyrinic acid a,c-diamide synthase: FJK98_16250, FJK98_26250.
(11) Hydrogenobyrinate a,c diamide <=> Cob(II)yrinate a,c diamide. Hydrogenobyrinate a,c diamide + Cobalt ion + ATP + H2O <=> Cob(II)yrinate a,c diamide + Orthophosphate + ADP + H+ (R05227, EC 6.6.1.2). Catalysed by cobaltochelatase CobN: cobN (FJK98_16235).

Cobalamin biosynthesis, cobyrinate a,c-diamide => cobalamin (module M00122, partly present):
(1) Cob(II)yrinate a,c diamide <=> Adenosyl cobyrinate a,c diamide. 2 ATP + 2 Cob(II)yrinate a,c diamide + [Reduced NADPH---hemoprotein reductase] <=> 2 Triphosphate + 2 Adenosyl cobyrinate a,c diamide + [Oxidized NADPH---hemoprotein reductase] (R12184, EC 2.5.1.17). Catalysed by cob(I)alamin adenosyltransferase: FJK98_26860; cob(I)alamin adenosyltransferase: cobO (FJK98_16245).
(2) Adenosyl cobyrinate a,c diamide <=> Adenosyl cobyrinate hexaamide. Adenosyl cobyrinate a,c diamide + 4 L-Glutamine + 4 ATP + 4 H2O <=> Adenosyl cobyrinate hexaamide + 4 L-Glutamate + 4 Orthophosphate + 4 ADP (R05225, EC 6.3.5.10). Catalysed by adenosylcobyric acid synthase: FJK98_26290.
(3) Adenosyl cobyrinate hexaamide <=> Adenosyl cobinamide. ATP + Adenosyl cobyrinate hexaamide + (R)-1-Aminopropan-2-ol <=> ADP + Orthophosphate + Adenosyl cobinamide (R07302, EC 6.3.1.10). Catalysed by adenosylcobinamide-phosphate synthase: FJK98_26295.
(4) Adenosyl cobinamide <=> Adenosyl cobinamide phosphate. Reaction R05221 or R06558. No gene is listed for this step.
  Alternative to steps 3-4: Adenosyl cobyrinate hexaamide <=> Adenosyl cobinamide phosphate. Adenosyl cobyrinate hexaamide + D-1-Aminopropan-2-ol O-phosphate + ATP <=> Adenosyl cobinamide phosphate + ADP + Orthophosphate (R06529, EC 6.3.1.10). Catalysed by adenosylcobinamide-phosphate synthase: FJK98_26295.
(5) Adenosyl cobinamide phosphate <=> Adenosine-GDP-cobinamide. Reaction R05222. No gene is listed for this step.
(6) New starting compound: Dimethylbenzimidazole <=> N1-(5-Phospho-alpha-D-ribosyl)-5,6-dimethylbenzimidazole. Nicotinate D-ribonucleotide + Dimethylbenzimidazole <=> Nicotinate + N1-(5-Phospho-alpha-D-ribosyl)-5,6-dimethylbenzimidazole + H+ (R04148, EC 2.4.2.21). Catalysed by nicotinate-nucleotide--dimethylbenzimidazole phosphoribosyltransferase: FJK98_24345, FJK98_26235.
(7) N1-(5-Phospho-alpha-D-ribosyl)-5,6-dimethylbenzimidazole <=> alpha-Ribazole. N1-(5-Phospho-alpha-D-ribosyl)-5,6-dimethylbenzimidazole + H2O <=> alpha-Ribazole + Orthophosphate (R04594, EC 3.1.3.73). Catalysed by ribonuclease H / adenosylcobalamin/alpha-ribazole phosphatase: FJK98_24730.
(8) Adenosine-GDP-cobinamide + alpha-Ribazole <=> Cobamide coenzyme. Cobamide coenzyme + GMP <=> Adenosine-GDP-cobinamide + alpha-Ribazole (R05223, EC 2.7.8.26). Catalysed by adenosylcobinamide-GDP ribazoletransferase: cobS (FJK98_24350).

Phenylacetate degradation, phenylaxetate => acetyl-CoA/succinyl-CoA (module M00878, partly present):
(1) Phenylacetic acid <=> Phenylacetyl-CoA. ATP + Phenylacetic acid + CoA <=> AMP + Diphosphate + Phenylacetyl-CoA (R02539, EC 6.2.1.30). Catalysed by phenylacetate-CoA ligase: FJK98_12705.
(2) Phenylacetyl-CoA <=> 2-(1,2-Epoxy-1,2-dihydrophenyl)acetyl-CoA. Phenylacetyl-CoA + Oxygen + NADPH + H+ <=> 2-(1,2-Epoxy-1,2-dihydrophenyl)acetyl-CoA + H2O + NADP+ (R09838, EC 1.14.13.149). Catalysed by ring-1,2-phenylacetyl-CoA epoxidase subunit PaaA: paaA (FJK98_01795), FJK98_15085; ring-1,2-phenylacetyl-CoA epoxidase subunit PaaB: FJK98_01800; ring-1,2-phenylacetyl-CoA epoxidase subunit PaaC: paaC (FJK98_01805); ring-1,2-phenylacetyl-CoA epoxidase subunit PaaD: paaJ (FJK98_01810); ring-1,2-phenylacetyl-CoA epoxidase subunit PaaE: paaK (FJK98_01815).
(3) 2-(1,2-Epoxy-1,2-dihydrophenyl)acetyl-CoA <=> 2-Oxepin-2(3H)-ylideneacetyl-CoA (R09837, EC 5.3.3.18). Catalysed by 2-(1,2-epoxy-1,2-dihydrophenyl)acetyl-CoA isomerase: FJK98_03570.
(4) 2-Oxepin-2(3H)-ylideneacetyl-CoA <=> 3-Oxo-5,6-dehydrosuberyl-CoA semialdehyde. Reaction R09836. No gene is listed for this step.
(5) 3-Oxo-5,6-dehydrosuberyl-CoA semialdehyde <=> 3-Oxo-5,6-dehydrosuberyl-CoA. Reaction R09820. No gene is listed for this step.
